Urea cycle in Bacillus cereus VD102
Subsystem of AGORA2 Bacillus cereus VD102, a genome-scale metabolic model of Bacillus cereus VD102, version 2.01. It holds 10 reactions and 23 genes.

1. N-acetylglutamate synthase, EC 2.3.1.1
   Acetyl-CoA + L-glutamate → N-acetyl-L-glutamate(2-) + CoA + H+  (cytosol)
   Genes: 1053228.3.822_19_1.peg or 1053228.3.822_19_1.peg

2. Acetylornithine deacetylase, reversible, EC 3.5.1.14, 3.5.1.16
   N(2)-acetyl-L-ornithine + H2O ⇌ Acetate + Ornithine  (cytosol)
   Genes: 1053228.3.4544_14.peg or 1053228.3.824_8.peg

3. L Citrulline N5 carbamoyldihydrolase
   L-citrulline + H2O + 2 H+ ⇌ CO2 + Ammonium + Ornithine  (cytosol)
   Genes: WP_000274864.1 or WP_000285218.1 or IIK_RS06145 or WP_000337568.1 or IIK_RS02715

4. Glycine Amidinotransferase, Cytosolic, EC 2.1.4.1
   L-arginine + Glycine ⇌ guanidinoacetic acid + Ornithine  (cytosol)
   Genes: IIK_RS20855 or WP_000667661.1 or WP_000667676.1 or IIK_RS08015

5. ornithine carbamoyltransferase, EC 2.1.3.3
   Carbamoyl phosphate + Ornithine ⇌ L-citrulline + H+ + phosphate  (cytosol)
   Genes: 1053228.3.825_21.peg

6. Ornithine Decarboxylase, EC 4.1.1.17
   H+ + Ornithine → CO2 + Putrescine  (cytosol)
   Genes: IIK_RS17020 or WP_000280639.1

7. Spermidine Synthase, EC 2.5.1.16
   S-Adenosylmethioninamine + Putrescine → 5-Methylthioadenosine + H+ + Spermidine  (cytosol)
   Genes: WP_000424696.1 or IIK_RS25905 or WP_001123976.1 or IIK_RS25080

8. N-acetyl-g-glutamyl-phosphate reductase, EC 1.2.1.38
   2-acetamido-5-oxopentanoate + NADP+ + phosphate ⇌ N-acetyl-L-gamma-glutamyl phosphate(3-) + H+ + NADPH  (cytosol)
   Genes: 1053228.3.823_5.peg

9. Arginase, EC 3.5.3.1
   L-arginine + H2O → Ornithine + Urea  (cytosol)
   Genes: IIK_RS23625 or WP_000054636.1 or WP_000711569.1

10. L-Glutamate 5-Semialdehyde Dehydratase (Spontaneous)
   L-Glutamate 5-semialdehyde → 1-Pyrroline-5-carboxylate + H2O + H+  (cytosol)

Genes: 1053228.3.822_19_1.peg, 1053228.3.4544_14.peg, 1053228.3.824_8.peg, 1053228.3.823_5.peg, IIK_RS23625, WP_000054636.1, WP_000711569.1, WP_000274864.1, WP_000285218.1, IIK_RS06145, WP_000337568.1, IIK_RS02715, IIK_RS20855, WP_000667661.1, WP_000667676.1, IIK_RS08015, 1053228.3.825_21.peg, IIK_RS17020, WP_000280639.1, WP_000424696.1, IIK_RS25905, WP_001123976.1, IIK_RS25080